AGORA2 Escherichia coli KTE75: Vitamin B6 metabolism
Organism: Escherichia coli KTE75
15 reactions and 21 genes.

reaction | equation | compartment | EC | gene rule | PMID
Erythrose 4-phosphate dehydrogenase | D-Erythrose 4-phosphate + Water + Nicotinamide adenine dinucleotide <-> 4-Phospho-D-erythronate + 2 proton + Nicotinamide adenine dinucleotide - reduced | cytosol | 1.2.1.72 | 1182682.3.1946.peg | -
Erythronate 4-phosphate (4per) dehydrogenase | 4-Phospho-D-erythronate + Nicotinamide adenine dinucleotide <-> proton + Nicotinamide adenine dinucleotide - reduced + 2-Oxo-3-hydroxy-4-phosphobutanoate | cytosol | 1.1.1.290 | 1182682.3.1450_4.peg or 1182682.3.2970_3.peg or 1182682.3.3575_4.peg or 1182682.3.3678_4.peg | -
O-Phospho-4-hydroxy-L-threonine:2-oxoglutarate aminotransferase | L-glutamate + 2-Oxo-3-hydroxy-4-phosphobutanoate <-> 2-Oxoglutarate + O-Phospho-4-hydroxy-L-threonine | cytosol | 2.6.1.52 | 1182682.3.1255.peg | -
4-Hydroxy-L-threonine synthase | Water + O-Phospho-4-hydroxy-L-threonine -> 4-Hydroxy-L-threonine + hydrogenphosphate | cytosol | 4.2.3.1 | A1UM_RS25525 or WP_001561378.1 | -
NAD-dependent threonine 4-phosphate dehydrogenase | Nicotinamide adenine dinucleotide + O-Phospho-4-hydroxy-L-threonine <-> 2-Amino-3-oxo-4-phosphonooxybutyrate + proton + Nicotinamide adenine dinucleotide - reduced | cytosol | 1.1.1.262 | 1182682.3.293_6.peg | -
4-hydroxythreonine-4-phosphate dehydrogenase | 2-Amino-3-oxo-4-phosphonooxybutyrate + proton -> 3-Amino-2-oxopropyl phosphate + Carbon dioxide | cytosol | 1.1.1.262 | A1UM_RS25320 | -
pyridoxine 5-phosphate synthase | 3-Amino-2-oxopropyl phosphate + 1-deoxy-D-xylulose 5-phosphate -> 2 Water + proton + Pyridoxine 5-phosphate + hydrogenphosphate | cytosol | 2.6.99.2 | 1182682.3.3317.peg | -
Pyridoxine 5-Phosphate Oxidase | O2 + Pyridoxine 5-phosphate -> Hydrogen peroxide + Pyridoxal 5-phosphate | cytosol | 1.4.3.5 | 1182682.3.2133.peg | -
Pyridoxal 5-Phosphate Phosphatase | Water + Pyridoxal 5-phosphate -> hydrogenphosphate + Pyridoxal | cytosol | 3.1.3.74 | 1182682.3.1065_16.peg | -
Pyridoxal Kinase | ATP + Pyridoxal -> ADP + proton + Pyridoxal 5-phosphate | cytosol | 2.7.1.35 | 1182682.3.2131_11.peg or 1182682.3.3125_11.peg | -
pyridoxine 5-phosphate oxidase (anaerboic | Nicotinamide adenine dinucleotide + Pyridoxine 5-phosphate -> proton + Nicotinamide adenine dinucleotide - reduced + Pyridoxal 5-phosphate | cytosol | 1.4.3.5 | - | -
4-(phosphonooxy)threonine:NAD oxidoreductase | Nicotinamide adenine dinucleotide + O-Phospho-4-hydroxy-L-threonine <-> 3-Amino-2-oxopropyl phosphate + Carbon dioxide + Nicotinamide adenine dinucleotide - reduced | cytosol | - | A1UM_RS25320 | -
Pyridoxamine Kinase | ATP + Pyridoxamine -> ADP + proton + Pyridoxamine 5-phosphate | cytosol | 2.7.1.35 | (WP_000789751.1 or A1UM_RS02800 or A1UM_RS20220) or (WP_000241660.1 or A1UM_RS25530) | -
Pyridoxamine 5-Phosphate Oxidase | Water + O2 + Pyridoxamine 5-phosphate -> Hydrogen peroxide + Ammonium + Pyridoxal 5-phosphate | cytosol | 1.4.3.5 | A1UM_RS02790 | -
Pyridoxine Kinase | ATP + Pyridoxine -> ADP + proton + Pyridoxine 5-phosphate | cytosol | 2.7.1.35 | (A1UM_RS02800 or A1UM_RS20220 or WP_000789751.1) or (WP_000241660.1 or A1UM_RS25530) | -

Genes: A1UM_RS25525, WP_001561378.1, A1UM_RS25320, 1182682.3.1946.peg, 1182682.3.1255.peg, 1182682.3.2133.peg, 1182682.3.3317.peg, 1182682.3.1450_4.peg, 1182682.3.2970_3.peg, 1182682.3.3575_4.peg, 1182682.3.3678_4.peg, 1182682.3.293_6.peg, A1UM_RS02790, WP_000789751.1, A1UM_RS02800, A1UM_RS20220, WP_000241660.1, A1UM_RS25530, 1182682.3.2131_11.peg, 1182682.3.3125_11.peg, 1182682.3.1065_16.peg